Vitamin D metabolism in Homo sapiens
Subsystem of blankName (saracardoso/Metabolic_Models), a genome-scale metabolic model of Homo sapiens. It holds 28 reactions and 10 genes.

1. MAR02117, EC 1.14.13.-
   H+ + NADPH + O2 + vitamin D3 → calcidiol + H2O + NADP+  (mitochondria)
   Genes: CYP2E1 or CYP27A1
   Evidence: PMID 7937829 Closed in the default model.

2. MAR02138, EC 1.14.13.126
   calcidiol + H+ + NADPH + O2 → (24R)-24,25-dihydroxycalciol + H2O + NADP+  (mitochondria)
   Genes: CYP24A1
   Evidence: PMID 12466393, 12485911

3. MAR02140, EC 1.14.13.126
   (24R)-24,25-dihydroxycalciol + H+ + NADH + O2 → calcitetrol + H2O + NAD+  (mitochondria)
   Genes: CYP24A1 Closed in the default model.

4. MAR02143, EC 1.14.13.-
   calcitetrol + H+ + NADPH + O2 → 24-oxo-1alpha,25-dihydroxyvitamin D3 + 2 H2O + NADP+  (mitochondria)
   Genes: COQ6 or CYP2E1 or CYP4V2

5. MAR02145, EC 1.14.13.-
   24-oxo-1alpha,25-dihydroxyvitamin D3 + H+ + NADPH + O2 → 24-oxo-1alpha,23,25-trihydroxyvitamin D3 + H2O + NADP+  (mitochondria)
   Genes: COQ6 or CYP2E1 or CYP4V2
   Evidence: PMID 11012668

6. MAR08006
   (24R)-24,25-dihydroxycalciol + H+ + NADPH + O2 → calcitetrol + H2O + NADP+  (mitochondria) Closed in the default model.

7. RE1309M (MAR02767), EC 3.4.24.16
   (24R)-24,25-dihydroxycalciol + H+ + NADH + O2 → 23S,25,26-trihydroxyvitamin D3 + H2O + NAD+  (mitochondria)
   Genes: CYP24A1
   Evidence: PMID 11012668

8. MAR02134, EC 1.14.13.-
   23S,25,26-trihydroxyvitamin D3 + O2 → 25-hydroxyvitamin D3-26,23-lactol + H2O2  (mitochondria)
   Genes: COQ6 or CYP2E1 or CYP4V2
   Evidence: PMID 11012668

9. MAR02136, EC 1.14.13.-
   25-hydroxyvitamin D3-26,23-lactol + O2 → 25-hydroxyvitamin D3-26,23-lactone + H2O2  (mitochondria)
   Genes: COQ6 or CYP2E1 or CYP4V2
   Evidence: PMID 11012668

10. MAR08008
   calcidiol + H+ + NADPH + O2 → calcitriol + H2O + NADP+  (mitochondria)
   Genes: LRP2 and CUBN and CYP27B1 and GC Closed in the default model.

11. MAR02130, EC 1.14.13.-
   23s,25-dihydroxyvitamin D3 + H2O + NADP+ → calcidiol + H+ + NADPH + O2  (mitochondria)
   Genes: COQ6 or CYP2E1 or CYP4V2
   Evidence: PMID 11012668 Closed in the default model.

12. MAR02132, EC 1.14.13.-
   23s,25-dihydroxyvitamin D3 + H+ + NADH + O2 → 23S,25,26-trihydroxyvitamin D3 + H2O + NAD+  (mitochondria)
   Genes: COQ6 or CYP2E1 or CYP4V2
   Evidence: PMID 11012668 Closed in the default model.

13. MAR07996, EC 1.14.13.15
   H+ + NADPH + O2 + vitamin D2 → 25-hydroxyvitamin D2 + H2O + NADP+  (mitochondria)
   Genes: CYP27A1

14. MAR07999, EC 1.14.13.126
   25-hydroxyvitamin D2 + H+ + NADPH + O2 → 24R,25-dihyoxyvitamin D2 + H2O + NADP+  (mitochondria)
   Genes: CYP24A1

15. MAR08004
   25-hydroxyvitamin D2 + H+ + NADPH + O2 → 1-alpha,25-dihydroxyvitamin D2 + H2O + NADP+  (mitochondria)
   Genes: LRP2 and CUBN and CYP27B1 and GC Closed in the default model.

16. MAR08011
   previtamin D3 → provitamin D3  (cytosol) Closed in the default model.

17. MAR02114
   provitamin D3 → vitamin D3  (cytosol)

18. MAR02115, EC 1.14.13.159
   H+ + NADPH + O2 + vitamin D3 → calcidiol + H2O + NADP+  (cytosol)
   Genes: CYP2R1
   Evidence: PMID 15465040, 7937829 Closed in the default model.

19. MAR02118, EC 1.14.13.13
   calcidiol + H+ + NADPH + O2 → calcitriol + H2O + NADP+  (cytosol)
   Genes: LRP2 and CUBN and CYP27B1 and GC
   Evidence: PMID 11856765, 12855575 Closed in the default model.

20. MAR02129, EC 1.14.13.-
   calcidiol + H+ + NADPH + O2 → 23s,25-dihydroxyvitamin D3 + H2O + NADP+  (cytosol)
   Genes: COQ6 or CYP2E1 or CYP4V2
   Evidence: PMID 11012668

21. MAR02131, EC 1.14.13.-
   23s,25-dihydroxyvitamin D3 + H+ + NADH + O2 → 23S,25,26-trihydroxyvitamin D3 + H2O + NAD+  (cytosol)
   Genes: COQ6 or CYP2E1 or CYP4V2
   Evidence: PMID 11012668

22. MAR02133, EC 1.14.13.-
   23S,25,26-trihydroxyvitamin D3 + O2 → 25-hydroxyvitamin D3-26,23-lactol + H2O2  (cytosol)
   Genes: COQ6 or CYP2E1 or CYP4V2
   Evidence: PMID 11012668

23. MAR02135, EC 1.14.13.-
   25-hydroxyvitamin D3-26,23-lactol + O2 → 25-hydroxyvitamin D3-26,23-lactone + H2O2  (cytosol)
   Genes: COQ6 or CYP2E1 or CYP4V2
   Evidence: PMID 11012668

24. MAR02137, EC 1.14.13.126
   calcidiol + H+ + NADPH + O2 → (24R)-24,25-dihydroxycalciol + H2O + NADP+  (cytosol)
   Genes: CYP24A1
   Evidence: PMID 12466393, 12485911

25. MAR02139, EC 1.14.13.126
   (24R)-24,25-dihydroxycalciol + H+ + NADH + O2 → calcitetrol + H2O + NAD+  (cytosol)
   Genes: CYP24A1

26. MAR02142, EC 1.14.13.-
   calcitetrol + H+ + NADPH + O2 → 24-oxo-1alpha,25-dihydroxyvitamin D3 + 2 H2O + NADP+  (cytosol)
   Genes: COQ6 or CYP2E1 or CYP4V2

27. MAR02144, EC 1.14.13.-
   24-oxo-1alpha,25-dihydroxyvitamin D3 + H+ + NADPH + O2 → 24-oxo-1alpha,23,25-trihydroxyvitamin D3 + H2O + NADP+  (cytosol)
   Genes: COQ6 or CYP2E1 or CYP4V2
   Evidence: PMID 11012668

28. MAR08014
   previtamin D3 → vitamin D3  (cytosol) Closed in the default model.